One subsystem of Lactobacillus acidophilus DSM 20079 = JCM 1132 = NBRC 13951 (Tjmoutinho/Lactobacillus), a genome-scale metabolic model of Lactobacillus acidophilus DSM 20079 = JCM 1132 = NBRC 13951 = CIP 76.13: 4 reactions and 3 genes.
The model file names no subsystems; reactions are grouped by the subsystem or pathway that their identifiers have in BiGG, VMH, KEGG or MetaCyc, so a group may be only a fragment of its pathway.

reaction | equation | compartment | EC | gene rule | PMID
rxn04779 | H2O + H+ + Cyromazine <-> NH3 + N-Cyclopropylammeline | cytosol | 3.5.4.- | 1423717_._3_._peg_._1190 | -
rxn04780 | H2O + H+ + N-Cyclopropylammeline <-> NH3 + N-Cyclopropylammelide | cytosol | 3.5.4.- | 1423717_._3_._peg_._1190 | -
rxn04781 | H2O + H+ + N-Cyclopropylammelide <-> Cyanuric acid + Cyclopropylamine | cytosol | 3.5.4.- | 1423717_._3_._peg_._1190 | -
biuret amidohydrolase | H2O + Biuret <-> NH3 + Allophanate | cytosol | 3.5.1.84 | 1423717_._3_._peg_._209 or 1423717_._3_._peg_._398 | -

Genes: 1423717_._3_._peg_._1190, 1423717_._3_._peg_._209, 1423717_._3_._peg_._398

Subsystem: Atrazine degradation